One subsystem of E. coli iJR904 (bioasp/meneco-pp), a genome-scale metabolic model of an organism or community that the file does not name: 31 reactions.
The model file names no subsystems; reactions are grouped by the subsystem or pathway that their identifiers have in BiGG, VMH, KEGG or MetaCyc, so a group may be only a fragment of its pathway.

- 2 Acetyl-CoA ⇌ CoA + Acetoacetyl-CoA in the cytosol. Acetyl-CoA C-acetyltransferase (EC 2.3.1.9), no gene assigned.
- Acetoacetyl-CoA + H+ + NADH ⇌ NAD+ + (S)-3-Hydroxybutanoyl-CoA in the cytosol. 3-hydroxyacyl-CoA dehydrogenase (acetoacetyl-CoA) (EC 1.1.1.35), no gene assigned.
- (S)-3-Hydroxybutanoyl-CoA ⇌ H2O + Crotonoyl-CoA in the cytosol. 3-hydroxyacyl-CoA dehydratase (3-hydroxybutanoyl-CoA) (EC 4.2.1.150, 4.2.1.17, 4.2.1.55), no gene assigned.
- Acetyl-CoA + Hexanoyl-CoA (n-C6:0CoA) ⇌ 3-Oxooctanoyl-CoA + CoA in the cytosol. Acetyl-CoA C-acyltransferase (hexanoyl-CoA) (r) (EC 2.3.1.9), no gene assigned.
- Acetyl-CoA + Octanoyl-CoA (n-C8:0CoA) ⇌ 3-Oxodecanoyl-CoA + CoA in the cytosol. Acetyl-CoA C-acyltransferase (octanoyl-CoA) (r) (EC 2.3.1.16, 2.3.1.9), no gene assigned.
- 3-Oxodecanoyl-CoA + H+ + NADH ⇌ NAD+ + (S)-3-Hydroxydecanoyl-CoA in the cytosol. 3-hydroxyacyl-CoA dehydrogenase (3-oxodecanoyl-CoA) (EC 1.1.1.211, 1.1.1.35), no gene assigned.
- (S)-3-Hydroxydecanoyl-CoA ⇌ H2O + Trans-Dec-2-enoyl-CoA in the cytosol. 3-hydroxyacyl-CoA dehydratase (3-hydroxydecanoyl-CoA) (EC 4.2.1.17, 4.2.1.74), no gene assigned.
- Decanoyl-CoA (n-C10:0CoA) + FAD ⇌ FADH2 + Trans-Dec-2-enoyl-CoA in the cytosol. Acyl-CoA dehydrogenase (decanoyl-CoA) (EC 1.3.99.3), no gene assigned.
- Acetyl-CoA + Decanoyl-CoA (n-C10:0CoA) ⇌ 3-Oxododecanoyl-CoA + CoA in the cytosol. Acetyl-CoA C-acyltransferase (decanoyl-CoA) (r) (EC 2.3.1.9), no gene assigned.
- 3-Oxododecanoyl-CoA + H+ + NADH ⇌ NAD+ + (S)-3-Hydroxydodecanoyl-CoA in the cytosol. 3-hydroxyacyl-CoA dehydrogenase (3-oxododecanoyl-CoA) (EC 1.1.1.211, 1.1.1.35), no gene assigned.
- (S)-3-Hydroxydodecanoyl-CoA ⇌ H2O + Trans-Dodec-2-enoyl-CoA in the cytosol. 3-hydroxyacyl-CoA dehydratase (3-hydroxydodecanoyl-CoA) (EC 4.2.1.17, 4.2.1.74), no gene assigned.
- Dodecanoyl-CoA (n-C12:0CoA) + FAD ⇌ FADH2 + Trans-Dodec-2-enoyl-CoA in the cytosol. Acyl-CoA dehydrogenase (dodecanoyl-CoA) (EC 1.3.3.6, 1.3.8.7, 1.3.8.8), no gene assigned.
- Acetyl-CoA + Tetradecanoyl-CoA (n-C14:0CoA) ⇌ 3-Oxohexadecanoyl-CoA + CoA in the cytosol. Acetyl-CoA C-acyltransferase (tetradecanoyl-CoA) (r) (EC 2.3.1.155, 2.3.1.16, 2.3.1.9), no gene assigned.
- FAD + Hexanoyl-CoA (n-C6:0CoA) ⇌ FADH2 + Trans-Hex-2-enoyl-CoA in the cytosol. Acyl-CoA dehydrogenase (hexanoyl-CoA) (EC 1.3.99.3), no gene assigned.
- (S)-3-Hydroxyhexanoyl-CoA ⇌ H2O + Trans-Hex-2-enoyl-CoA in the cytosol. 3-hydroxyacyl-CoA dehydratase (3-hydroxyhexanoyl-CoA) (EC 4.2.1.17, 4.2.1.74), no gene assigned.
- FAD + Octanoyl-CoA (n-C8:0CoA) ⇌ Trans-Oct-2-enoyl-CoA + FADH2 in the cytosol. Acyl-CoA dehydrogenase (octanoyl-CoA) (EC 1.3.3.6, 1.3.8.7, 1.3.8.8), no gene assigned.
- FAD + Tetradecanoyl-CoA (n-C14:0CoA) ⇌ FADH2 + Trans-Tetradec-2-enoyl-CoA in the cytosol. Acyl-CoA dehydrogenase (tetradecanoyl-CoA) (EC 1.3.3.6, 1.3.8.7, 1.3.8.8), no gene assigned.
- Tetradecenoyl-CoA (n-C14:1CoA) ⇌ Trans-Tetradec-2-enoyl-CoA in the cytosol. 3-cis-2-trans-enoyl-CoA isomerase (EC 5.3.3.8), no gene assigned.
- (S)-3-Hydroxytetradecanoyl-CoA ⇌ H2O + Trans-Tetradec-2-enoyl-CoA in the cytosol. 3-hydroxyacyl-CoA dehydratase (3-hydroxytetradecanoyl-CoA) (EC 4.2.1.17, 4.2.1.74), no gene assigned.
- FAD + Palmitoyl-CoA (n-C16:0CoA) ⇌ FADH2 + Trans-Hexadec-2-enoyl-CoA in the cytosol. Acyl-CoA dehydrogenase (hexadecanoyl-CoA) (EC 1.3.3.6, 1.3.8.7, 1.3.8.8), no gene assigned.
- Hexadecenoyl-CoA (n-C16:1CoA) ⇌ Trans-Hexadec-2-enoyl-CoA in the cytosol. 3-cis-2-trans-enoyl-CoA isomerase (EC 5.3.3.8), no gene assigned.
- (S)-3-Hydroxyhexadecanoyl-CoA ⇌ Trans-Hexadec-2-enoyl-CoA + H2O in the cytosol. 3-hydroxyacyl-CoA dehydratase (3-hydroxyhexadecanoyl-CoA) (EC 4.2.1.17, 4.2.1.74), no gene assigned.
- FAD + Stearoyl-CoA (n-C18:0CoA) ⇌ FADH2 + Trans-Octadec-2-enoyl-CoA in the cytosol. Acyl-CoA dehydrogenase (octadecanoyl-CoA), no gene assigned.
- Octadecenoyl-CoA (n-C18:1CoA) ⇌ Trans-Octadec-2-enoyl-CoA in the cytosol. 3-cis-2-trans-enoyl-CoA isomerase (EC 5.3.3.8), no gene assigned.
- (S)-3-Hydroxyoctadecanoyl-CoA ⇌ Trans-Octadec-2-enoyl-CoA + H2O in the cytosol. 3-hydroxyacyl-CoA dehydratase (3-hydroxyoctadecanoyl-CoA) (EC 4.2.1.134, 4.2.1.17), no gene assigned.
- ACP + Acetyl-CoA ⇌ Acetyl-ACP + CoA in the cytosol. Acetyl-CoA ACP transacylase (EC 2.3.1.-, 2.3.1.179, 2.3.1.180), no gene assigned.
- 3-Oxohexanoyl-CoA + H+ + NADH ⇌ NAD+ + (S)-3-Hydroxyhexanoyl-CoA in the cytosol. 3-hydroxyacyl-CoA dehydrogenase (3-oxohexanoyl-CoA) (EC 1.1.1.211, 1.1.1.35), no gene assigned.
- 3-Oxotetradecanoyl-CoA + H+ + NADH ⇌ NAD+ + (S)-3-Hydroxytetradecanoyl-CoA in the cytosol. 3-hydroxyacyl-CoA dehydrogenase (3-oxotetradecanoyl-CoA) (EC 1.1.1.211, 1.1.1.35), no gene assigned.
- ACP + Malonyl CoA C24H33N7O19P3S ⇌ Malonyl-[acyl-carrier protein] + CoA in the cytosol. Malonyl-CoA-ACP transacylase (EC 2.3.1.-, 2.3.1.0, 2.3.1.39), no gene assigned.
- Acetyl-CoA + H+ + Malonyl-[acyl-carrier protein] → CO2 + CoA + Acetoacetyl-ACP in the cytosol. Beta-ketoacyl-ACP synthase (2) (EC 2.3.1.180), no gene assigned.
- H+ + Malonyl-[acyl-carrier protein] → CO2 + Acetyl-ACP in the cytosol. Malonyl-ACP decarboxylase (EC 2.3.1, 4.1.1.87), no gene assigned.

Subsystem: Membrane Lipid Metabolism